One subsystem of Hyphomicrobium-nitrativorans (paromita98/RECONSTRUCTION-OF-GENOME-SCALE-METABOLIC-MODEL), a genome-scale metabolic model of Hyphomicrobium nitrativorans: 23 reactions and 7 genes.

1. 2,5-dioxopentanoate:NADP+ 5-oxidoreductase, EC 1.2.1.3, 1.1.1.70
   H2O + NADP + 2,5-Dioxopentanoate <-> 2 H+ + 2-Oxoglutarate + NADPH  (cytosol)
   Genes: NC_022997_1_1481187_1479733 or NC_022997_1_2173854_2172439 or NC_022997_1_2432371_2430950 or NC_022997_1_2652127_2653641

2. Acetaldehyde:NAD+ oxidoreductase, EC 1.2.1.3, 1.1.1.70
   H2O + NAD + Acetaldehyde -> 2 H+ + NADH + Acetate  (cytosol)
   Genes: NC_022997_1_1481145_1479736 or NC_022997_1_2173845_2172439 or NC_022997_1_2432371_2430950 or NC_022997_1_2652127_2653641

3. 3-aminopropanal:NAD+ oxidoreductase, EC 1.2.1.3, 1.1.1.70
   2 H+ + NADH + beta-Alanine <-> H2O + NAD + 3-Aminopropanal  (cytosol)
   Genes: NC_022997_1_1481145_1479736 or NC_022997_1_2173845_2172439 or NC_022997_1_2432371_2430950 or NC_022997_1_2652127_2653641

4. D-Glyceraldehyde:NAD+ oxidoreductase, EC 1.2.1.3, 1.1.1.70
   H2O + NAD + D-Glyceraldehyde -> 2 H+ + NADH + Glycerate  (cytosol)
   Genes: NC_022997_1_1481145_1479736 or NC_022997_1_2173845_2172439 or NC_022997_1_2432371_2430950 or NC_022997_1_2652127_2653641

5. 4-Aminobutyraldehyde:NAD+ oxidoreductase, EC 1.2.1.3, 1.1.1.70
   H2O + NADP + 4-Aminobutanal -> 2 H+ + NADPH + GABA  (cytosol)
   Genes: NC_022997_1_1481145_1479736 or NC_022997_1_2173845_2172439 or NC_022997_1_2432371_2430950 or NC_022997_1_2652127_2653641

6. 4-aminobutanal:NAD+ 1-oxidoreductase, EC 1.2.1.3, 1.1.1.70
   H2O + NAD + 4-Aminobutanal -> 2 H+ + NADH + GABA  (cytosol)
   Genes: NC_022997_1_1481145_1479736 or NC_022997_1_2173845_2172439 or NC_022997_1_2432371_2430950 or NC_022997_1_2652127_2653641

7. Indole-3-acetaldehyde:NAD+ oxidoreductase, EC 1.2.1.3, 1.1.1.70
   H2O + NAD + Indoleacetaldehyde <-> 2 H+ + NADH + Indoleacetate  (cytosol)
   Genes: NC_022997_1_1481145_1479736 or NC_022997_1_2173845_2172439 or NC_022997_1_2432371_2430950 or NC_022997_1_2652127_2653641

8. 2-Propyn-1-al:NAD+ oxidoreductase, EC 1.2.1.3, 1.1.1.70
   H2O + NAD + 2-Propyn-1-al <-> 2 H+ + NADH + Propynoate  (cytosol)
   Genes: NC_022997_1_1481145_1479736 or NC_022997_1_2173845_2172439 or NC_022997_1_2432371_2430950 or NC_022997_1_2652127_2653641

9. D-Glucuronolactone:NAD+ oxidoreductase, EC 1.2.1.3, 1.1.1.70
   2 H2O + NAD + Glucurone -> 3 H+ + NADH + D-Glucarate  (cytosol)
   Genes: NC_022997_1_1481145_1479736 or NC_022997_1_2173845_2172439 or NC_022997_1_2432371_2430950 or NC_022997_1_2652127_2653641

10. 4-Trimethylammoniobutanal:NAD+ 1-oxidoreductase, EC 1.2.1.3, 1.1.1.70
   H2O + NAD + 4-Trimethylammoniobutanal <-> 2 H+ + NADH + gamma-butyrobetaine  (cytosol)
   Genes: NC_022997_1_1481139_1479727 or NC_022997_1_2173845_2172439 or NC_022997_1_2432371_2430950 or NC_022997_1_2652127_2653641

11. 3,4-Dihydroxyphenylacetaldehyde:NAD+ oxidoreductase, EC 1.2.1.3, 1.1.1.70
   H2O + NAD + Protocatechuatealdehyde <-> 2 H+ + NADH + Homoprotocatechuate  (cytosol)
   Genes: NC_022997_1_1481139_1479727 or NC_022997_1_2173845_2172439 or NC_022997_1_2432371_2430950 or NC_022997_1_2652127_2653641

12. (S)-Methylmalonate semialdehyde:NAD+ oxidoreductase, EC 1.2.1.3, 1.1.1.70
   H2O + NAD + 3-Oxo-2-methylpropanoate <-> 2 H+ + NADH + Methylmalonate  (cytosol)
   Genes: NC_022997_1_1481145_1479736 or NC_022997_1_2173845_2172439 or NC_022997_1_2432371_2430950 or NC_022997_1_2652127_2653641

13. Imidazole acetaldehyde:NAD+ oxidoreductase, EC 1.2.1.3, 1.1.1.70
   H2O + NAD + Imidazole acetaldehyde <-> 2 H+ + NADH + 4-Imidazoleacetate  (cytosol)
   Genes: NC_022997_1_1481145_1479736 or NC_022997_1_2173845_2172439 or NC_022997_1_2432371_2430950 or NC_022997_1_2652127_2653641

14. 3alpha,7alpha-Dihydroxy-5beta-cholestan-26-al:NAD+ oxidoreductase, EC 1.2.1.3, 1.1.1.70
   H2O + NAD + 3alpha,7alpha-Dihydroxy-5beta-cholestan-26-al <-> 2 H+ + NADH + 3alpha,7alpha-Dihydroxy-5beta-cholestanate  (cytosol)
   Genes: NC_022997_1_1481145_1479736 or NC_022997_1_2173845_2172439 or NC_022997_1_2432371_2430950 or NC_022997_1_2652127_2653641

15. 3,4-Dihydroxymandelaldehyde:NAD+ oxidoreductase, EC 1.2.1.3, 1.1.1.70
   H2O + NAD + 3,4-Dihydroxymandelaldehyde <-> 2 H+ + NADH + Dihydroxymandelic acid  (cytosol)
   Genes: NC_022997_1_1481145_1479736 or NC_022997_1_2173845_2172439 or NC_022997_1_2432371_2430950 or NC_022997_1_2652127_2653641

16. 3-Methoxy-4-hydroxyphenylglycolaldehyde:NAD+ oxidoreductase, EC 1.2.1.3, 1.1.1.70
   H2O + NAD + 3-Methoxy-4-hydroxyphenylglycolaldehyde <-> 2 H+ + NADH + Vanillylmandelic acid  (cytosol)
   Genes: NC_022997_1_1481145_1479736 or NC_022997_1_2173845_2172439 or NC_022997_1_2432371_2430950 or NC_022997_1_2652127_2653641

17. 5-Hydroxyindoleacetaldehyde:NAD+ oxidoreductase, EC 1.2.1.3, 1.1.1.70
   H2O + NAD + 5-Hydroxyindoleacetaldehyde <-> 2 H+ + NADH + 5-Hydroxyindoleacetate  (cytosol)
   Genes: NC_022997_1_1481145_1479736 or NC_022997_1_2173845_2172439 or NC_022997_1_2432371_2430950 or NC_022997_1_2652127_2653641

18. N4-Acetylaminobutanal:NAD+ oxidoreductase, EC 1.2.1.3, 1.1.1.70
   H2O + NAD + N4-Acetylaminobutanal <-> 2 H+ + NADH + 4-Acetamidobutanoate  (cytosol)
   Genes: NC_022997_1_1481145_1479736 or NC_022997_1_2173845_2172439 or NC_022997_1_2432371_2430950 or NC_022997_1_2652127_2653641

19. Chloroacetaldehyde:NAD+ oxidoreductase, EC 1.2.1.3, 1.1.1.70
   H2O + NAD + 2-Chloroethanal <-> 2 H+ + NADH + Chloroacetic acid  (cytosol)
   Genes: NC_022997_1_1481145_1479736 or NC_022997_1_2173845_2172439 or NC_022997_1_2432371_2430950 or NC_022997_1_2652127_2653641

20. Aldehyde:NAD+ oxidoreductase, EC 1.2.1.3, 1.1.1.70
   H2O + NAD + Perillaldehyde <-> 2 H+ + NADH + Perillic acid  (cytosol)
   Genes: NC_022997_1_1481145_1479736 or NC_022997_1_2173845_2172439 or NC_022997_1_2432371_2430950 or NC_022997_1_2652127_2653641

21. 1-octanal dehydrogenase (NAD+), EC 1.2.1.3, 1.1.1.70
   H2O + NAD + octanal <-> 2 H+ + NADH + octanoate  (cytosol)
   Genes: NC_022997_1_1481145_1479736 or NC_022997_1_2173845_2172439 or NC_022997_1_2432371_2430950 or NC_022997_1_2652127_2653641

22. fatty aldehyde dehydrogenase, EC 1.2.1.3, 1.1.1.70
   H2O + NAD + 1-Octanal <-> 2 H+ + NADH + octanoate  (cytosol)
   Genes: NC_022997_1_1481145_1479736 or NC_022997_1_2173845_2172439 or NC_022997_1_2432371_2430950 or NC_022997_1_2652127_2653641

23. 3-Butyn-1-al:NAD+ oxidoreductase, EC 1.2.1.3, 1.1.1.70
   H2O + NAD + 3-Butyn-1-al <-> 2 H+ + NADH + 3-Butynoate  (cytosol)
   Genes: NC_022997_1_1481145_1479736 or NC_022997_1_2173845_2172439 or NC_022997_1_2432371_2430950 or NC_022997_1_2652127_2653641

Subsystem: limonene degradation IV (anaerobic)